One subsystem of Model Exported from COBRA Toolbox (emilpaulitz/PCM), a genome-scale metabolic model of Arabidopsis thaliana: 3 reactions and 23 genes.

reaction | equation | compartment | EC | gene rule | PMID
enzyme N6-(dihydrolipoyl)lysine:NAD+ oxidoreductase | NAD+ + Enzyme N6-(dihydrolipoyl)lysine <-> NADH + H+, proton + Enzyme N6-(lipoyl)lysine | chloroplast | 1.8.1.4 | (lcl_NC_003070.9_prot_NP_001318983.1_2291 or lcl_NC_003070.9_prot_NP_172650.1_2292 or lcl_NC_003070.9_prot_NP_849646.1_2293) and (lcl_NC_003070.9_prot_NP_001322047.1_6858 or lcl_NC_003070.9_prot_NP_001322048.1_6859 or lcl_NC_003070.9_prot_NP_001322049.1_6857 or lcl_NC_003070.9_prot_NP_175237.1_6860 or lcl_NC_003070.9_prot_NP_849782.1_6861 or lcl_NC_003074.8_prot_NP_566570.3_3216 or lcl_NC_003074.8_prot_NP_851005.1_3215) and (lcl_NC_003070.9_prot_NP_174525.1_5871 or lcl_NC_003071.7_prot_NP_181080.1_5080) and (lcl_NC_003071.7_prot_NP_180178.1_3303 or lcl_NC_003075.7_prot_NP_001119106.1_6079 or lcl_NC_003075.7_prot_NP_195027.1_6078) | -
acetyl-CoA:acetyl-CoA C-acetyltransferase | 2 [FA0705] CoA 2:0 [Acetyl coenzyme A] + 4 H+, proton <-> CoA + Acetoacetyl-CoA | chloroplast | 2.3.1.16, 2.3.1.9 | lcl_NC_003076.8_prot_NP_568694.2_7301 or lcl_NC_003076.8_prot_NP_851154.1_7302 | -
4-trimethylammoniobutanal:NAD+ 1-oxidoreductase; | H2O, water + NAD+ + 4-Trimethylammoniobutanal -> NADH + H+, proton + 4-Trimethylammoniobutanoate | chloroplast | 1.2.1.3, 1.2.1.47 | lcl_NC_003070.9_prot_NP_001185399.1_11500 or lcl_NC_003070.9_prot_NP_565094.1_11501 or lcl_NC_003075.7_prot_NP_001329319.1_6329 or lcl_NC_003075.7_prot_NP_001329320.1_6328 or lcl_NC_003075.7_prot_NP_567962.1_6326 or lcl_NC_003075.7_prot_NP_974679.1_6327 | -

Subsystem: Lysine degradation